Thiamine metabolism in Bifidobacterium felsineum
Subsystem of 2045440.0 (lanl/friendlyNets), a genome-scale metabolic model of Bifidobacterium felsineum. It holds 10 reactions and 6 genes.
The model file names no subsystems; reactions are grouped by the subsystem or pathway that their identifiers have in BiGG, VMH, KEGG or MetaCyc, so a group may be only a fragment of its pathway.

1. 1-Deoxy-D-xylulose-5-phosphate pyruvate-lyase (carboxylating), EC 2.2.1.7
   Pyruvate + H+ + Glyceraldehyde3-phosphate => CO2 + 1-deoxy-D-xylulose5-phosphate  (cytosol)
   Genes: WP_100494452.1

2. ATP:4-amino-5-hydroxymethyl-2-methylpyrimidine 5-phosphotransferase, EC 2.7.1.49
   Toxopyrimidine + ATP => 4-Amino-5-phosphomethyl-2-methylpyrimidine + ADP + H+  (cytosol)
   Genes: WP_100494307.1

3. ATP:4-amino-2-methyl-5-phosphomethylpyrimidine phosphotransferase, EC 2.7.4.7
   ATP + H+ + 4-Amino-5-phosphomethyl-2-methylpyrimidine => 4-Amino-2-methyl-5-diphosphomethylpyrimidine + ADP  (cytosol)
   Genes: WP_100494307.1

4. 2-methyl-4-amino-5-hydroxymethylpyrimidine-diphosphate:4-methyl-5-(2-phosphoethyl)-thiazole 2-methyl-4-aminopyridine-5-methenyltransferase, EC 2.5.1.3
   4-Methyl-5--2-phosphoethyl-thiazole + 4-Amino-2-methyl-5-diphosphomethylpyrimidine => Thiamine phosphate + PPi  (cytosol)

5. thiamin monophosphate phosphohydrolase, EC 3.1.3.-, 3.1.3.100, 3.1.3.2
   H2O + Thiamine phosphate => Phosphate + Thiamin  (cytosol)

6. ATP:thiamine diphosphotransferase, EC 2.7.6.2
   ATP + Thiamin => TPP + AMP + H+  (cytosol)
   Genes: WP_100493830.1

7. Thiamin hydrolase, EC 3.5.99.2
   H2O + Thiamin => 4-Methyl-5--2-hydroxyethyl-thiazole + H+ + Toxopyrimidine  (cytosol)
   Genes: WP_100494057.1

8. rxn02485
   Toxopyrimidine => AIR  (cytosol)

9. thiC (gene name), EC 4.1.99.17
   S-Adenosyl-L-methionine + AIR <=> CO + 5'-Deoxyadenosine + Formate + L-Methionine + H+ + 4-Amino-5-phosphomethyl-2-methylpyrimidine  (cytosol)
   Genes: WP_100494306.1

10. ATP:4-methyl-5-(2-hydroxyethyl)-thiazole 2-phosphotransferase, EC 2.7.1.50
   ATP + 4-Methyl-5--2-hydroxyethyl-thiazole => 4-Methyl-5--2-phosphoethyl-thiazole + ADP + H+  (cytosol)
   Genes: WP_100494305.1

Genes: WP_100494307.1, WP_100493830.1, WP_100494057.1, WP_100494452.1, WP_100494305.1, WP_100494306.1